ROS detoxification in Acinetobacter baumannii AB 2008 23 01 01 7
Subsystem of AGORA2 Acinetobacter baumannii AB 2008 23 01 01 7, a genome-scale metabolic model of Acinetobacter baumannii AB 2008 23 01 01 7, version 2.01. It holds 3 reactions and 8 genes.

1. Superoxide Dismutase (SPODM), EC 1.15.1.1
   2 H+ + 2 superoxide -> Hydrogen peroxide + O2  (cytosol)
   Genes: B757_RS0116725 or B757_RS0117515
   KEGG R00275; MetaNetX MNXR104498

2. hydrogen peroxide reductase (thioredoxin) (THIORDXi), EC 1.11.1.7
   Hydrogen peroxide + Reduced thioredoxin -> 2 H2O + Oxidized thioredoxin  (cytosol)
   Genes: B757_RS0106425 or B757_RS0104380
   MetaNetX MNXR84323

3. Hydrogen-Peroxide:Hydrogen-Peroxide Oxidoreductase Ec:1.11.1.6 (r0010)
   2 Hydrogen peroxide -> 2 H2O + O2  (cytosol)
   Genes: B757_RS0105030 or B757_RS0112840 or B757_RS0103125 or B757_RS0119870
   MetaNetX MNXR1045

Genes: B757_RS0116725, B757_RS0117515, B757_RS0106425, B757_RS0104380, B757_RS0105030, B757_RS0112840, B757_RS0103125, B757_RS0119870